Organism: Saccharomyces cerevisiae
Category: Metabolite Pathway / Metabolic

Summary:
The biosynthesis of cardiolipin (CL) begins in the endoplasmic reticulum. Glycerone phosphate interacts with an NADPH resulting in the release of NADP and glycerol 3-phosphate. Glycerol 3-phosphate reacts with glycerol-3-phosphate O-acyltransferase resulting in the release of 1-acyl-sn-glycerol 3-phosphate (lysophosphatidic acid or LysoPA). The resulting compound reacts with an acyl-CoA via lysophosphatidate acyltransferase, resulting in the release of a phosphatidic acid (PA or 1,2-diacyl-sn-glycerol 3-phosphate). Phosphatidic acid is transported to the mitochondrial outer membrane. Once in, it gets transported into the mitochondrial inner membrane. The phosphatidic acid reacts with cytidine triphosphate through a phosphatidate cytidyltransferase resulting in the release of a CDP-diacylglycerol (CDP-DG). The resulting compound reacts with a glycerol 3-phosphate through a CDP-diacylglycerol-glycerol-3-phosphate 3-phosphatidyltransferase resulting in the release of cytidine monophosphate and phosphatidylglycerophosphate (PGP). PGP reacts with phosphatidylglycerophosphatase GEP4 resulting in the release of phosphatidylglycerol (PG). PG reacts with a CDP-DG through a cardiolipin synthase resulting in the release of CL and cytidine monophosphate. Cardiolipin remodelling begins with the removal of an acyl chain to form 1-monolysocardiolipin (1-MLCL) via the lipase Cld1p. This is followed by the enzyme Taz1p transferring an acyl chain from a phospholipid (e.g. phosphatidylcholine) to reform cardiolipin.

Reactions and transport:
1. Hydrogen Ion + Glycerone phosphate + NADPH => NADP + Glycerol 3-phosphate
2. (2E)-Hexadecenoyl-CoA + Glycerol 3-phosphate => Coenzyme A + 1-palmitoylglycerol 3-phosphate; catalysed by Glycerol-3-phosphate O-acyltransferase (GPT2, SCT1)
3. Palmityl-CoA + 1-palmitoylglycerol 3-phosphate => Coenzyme A + PA(14:0/15:1(11Z)); catalysed by oleoyl-CoA: lysophosphatidate acyltransferase (LOA1, ALE1, TGL4, SLC1, TGL5)
4. Transport: PA(14:0/15:1(11Z)) [Mitochondrial Outer Membrane] => PA(14:0/15:1(11Z)) [Inner Membrane]; transporter: Ups1/Mdm35p heterodimer (UPS1, MDM35)
5. Transport: PA(14:0/15:1(11Z)) [Endoplasmic Reticulum] => PA(14:0/15:1(11Z)) [Mitochondrial Outer Membrane]; transporter: ERMES COMPLEX (MMM1, MDM12, MDM10, MDM34)
6. Cytidine triphosphate + PA(14:0/15:1(11Z)) + Hydrogen Ion => CDP-DG(14:0/15:1(11Z)) + Pyrophosphate; catalysed by Phosphatidate cytidylyltransferase (CDS1, TAM41); EC 2.7.7.41
7. CDP-DG(14:0/15:1(11Z)) + Glycerol 3-phosphate => Cytidine monophosphate + PGP(16:0/16:0) + Hydrogen Ion; catalysed by CDP-diacylglycerol--glycerol-3-phosphate 3-phosphatidyltransferase (PGS1); EC 2.7.8.5
8. Water + PGP(16:0/16:0) => PG(16:0/16:0) + Phosphate; catalysed by Phosphatidylglycerophosphatase GEP4, mitochondrial (GEP4); EC 3.1.3.27
9. PG(16:0/16:0) + CDP-DG(15:1(11Z)/16:0) => Cytidine monophosphate + CL(14:0/15:1(11Z)/15:1(11Z)/16:0) + Hydrogen Ion; catalysed by Cardiolipin synthase (CMP-forming) (CRD1); EC 2.7.8.41
10. CL(14:0/15:1(11Z)/15:1(11Z)/16:0) => CL(14:0/15:1(11Z)/15:1(11Z)/16:0) (the change is not specified)
11. CL(14:0/15:1(11Z)/15:1(11Z)/16:0) => 1-MLCL(0:0/16:0/16:0/16:0); catalysed by lipase Cldp1 (CENPK1137D_3078)
12. 1-MLCL(0:0/16:0/16:0/16:0) => 2-MLCL(16:0/16:0/16:0/0:0)
13. 2-MLCL(16:0/16:0/16:0/0:0) => 2-MLCL(16:0/16:0/16:0/0:0) (the change is not specified)
14. 2-MLCL(16:0/16:0/16:0/0:0) => CL(14:0/15:1(11Z)/15:1(11Z)/16:0); catalysed by transacylase Taz1p (CENPK1137D_1833)

Proteins:
Glycerol-3-phosphate O-acyltransferase 2 (GPT2, P36148); Glycerol-3-phosphate O-acyltransferase 1 (SCT1, P32784); acyl-CoA:lyso-phospholipid acyltransferase (ALE1, Q08548); Probable 1-acyl-sn-glycerol-3-phosphate acyltransferase (SLC1, P33333); Lipase 4 (TGL4, P36165); Lysophosphatidic acid:oleoyl-CoA acyltransferase 1 (LOA1, Q06508); Lipase 5 (TGL5, Q12043); CDP-diacylglycerol--glycerol-3-phosphate 3-phosphatidyltransferase (PGS1, P25578); Phosphatidate cytidylyltransferase, mitochondrial (TAM41, P53230); Phosphatidylglycerophosphatase GEP4, mitochondrial (GEP4, P38812); Protein UPS1, mitochondrial (UPS1, Q05776); Mitochondrial distribution and morphology protein 34 (MDM34, P53083); Phosphatidate cytidylyltransferase (CDS1, P38221); Mitochondrial distribution and morphology protein 35 (MDM35, O60200); Maintenance of mitochondrial morphology protein 1 (MMM1, P41800); Mitochondrial distribution and morphology protein 10 (MDM10, P18409); Mitochondrial distribution and morphology protein 12 (MDM12, Q92328); Cardiolipin synthase (CMP-forming) (CRD1, Q07560); lipase Cldp1 (CENPK1137D_3078, N1P9W4); transacylase Taz1p (CENPK1137D_1833, N1NWI7)

Metabolites:
(2E)-Hexadecenoyl-CoA; 1-MLCL(0:0/16:0/16:0/16:0); 1-palmitoylglycerol 3-phosphate; 2-MLCL(16:0/16:0/16:0/0:0); CDP-DG(14:0/15:1(11Z)); CDP-DG(15:1(11Z)/16:0); CL(14:0/15:1(11Z)/15:1(11Z)/16:0); Coenzyme A; Cytidine monophosphate; Cytidine triphosphate; Glycerol 3-phosphate; Glycerone phosphate; Hydrogen Ion; NADP; NADPH; PA(14:0/15:1(11Z)); PG(16:0/16:0); PGP(16:0/16:0); Palmityl-CoA; Phosphate; Pyrophosphate; Water

References:
PMID 8196651, PMID 7961476, PMID 15210723, PMID 7476212, PMID 8789261, PMID 9169874, PMID 11544256, PMID 8196765, PMID 24374639, PMID 7608137, PMID 1332308, PMID 8972579, PMID 8203164

Pathway: Cardiolipin Biosynthesis CL(14:0/15:1(11Z)/15:1(11Z)/16:0) (SMP0007923, PW008781)